A KEGG organism pathway
Organism: Methylorubrum extorquens PA1 (Prokaryotes > Bacteria > Alphaproteobacteria > Methylorubrum)
Genes are placed on KEGG's reference pathway by orthology. The organism may not use every step.

[Reactions]
  D-Ornithine <=> 5-Amino-2-oxopentanoic acid. D-Ornithine + 2-Oxo acid <=> 5-Amino-2-oxopentanoic acid + D-Amino acid (R02459, EC 2.6.1.21). Catalysed by D-alanine transaminase: Mext_0997.
  D-Arginine <=> 5-Guanidino-2-oxopentanoate. D-Arginine + 2-Oxo acid <=> 5-Guanidino-2-oxopentanoate + D-Amino acid (R02924, EC 2.6.1.21). Catalysed by D-alanine transaminase: Mext_0997.
  L-Alanine <=> D-Alanine (R00401, EC 5.1.1.1). Catalysed by alanine racemase: Mext_3937.
  D-Alanine <=> Pyruvate. D-Alanine + 2-Oxoglutarate <=> Pyruvate + D-Glutamate (R01148, EC 2.6.1.21). Catalysed by D-alanine transaminase: Mext_0997.
  D-Alanine => D-Alanyl-D-alanine. ATP + 2 D-Alanine <=> ADP + Orthophosphate + D-Alanyl-D-alanine (R01150, EC 6.3.2.4). Catalysed by D-alanine-D-alanine ligase: Mext_2946.
  D-Alanine <=> Pyruvate. D-Amino acid + Pyruvate <=> 2-Oxo acid + D-Alanine (R01344, EC 2.6.1.21). Catalysed by D-alanine transaminase: Mext_0997.
  D-Glutamine => D-Glutamate. D-Glutamine + H2O <=> D-Glutamate + Ammonia (R01579, EC 3.5.1.2). Catalysed by glutaminase: Mext_2375; phosphoribosylformylglycinamidine synthase subunit PurQ / glutaminase: Mext_0599.
  D-Glutamate => UDP-N-acetylmuramoyl-L-alanyl-D-glutamate. ATP + UDP-N-acetylmuramoyl-L-alanine + D-Glutamate <=> ADP + Orthophosphate + UDP-N-acetylmuramoyl-L-alanyl-D-glutamate (R02783, EC 6.3.2.9). Catalysed by UDP-N-acetylmuramoylalanine--D-glutamate ligase: Mext_4635.
  D-Glutamate => N-Acetyl-D-glutamate. D-Glutamate + Acetyl-CoA <=> N-Acetyl-D-glutamate + CoA (R13096, EC 2.3.1.-). Catalysed by D-glutamate N-acetyltransferase: Mext_2676.
  N-Acetyl-D-glutamate <=> N-Acetyl-L-glutamate (R13097, EC 5.1.1.25). Catalysed by L-Ala-D/L-Glu epimerase / N-acetyl-D-glutamate racemase: Mext_2677.
  L-Glutamate <=> D-Glutamate (R00260, EC 5.1.1.3). Catalysed by glutamate racemase: Mext_3217.
  D-Phenylalanine <=> Phenylpyruvate. D-Phenylalanine + 2-Oxoglutarate <=> Phenylpyruvate + D-Glutamate (R01582, EC 2.6.1.21). Catalysed by D-alanine transaminase: Mext_0997.
  LL-2,6-Diaminoheptanedioate <=> meso-2,6-Diaminoheptanedioate (R02735, EC 5.1.1.7). Catalysed by diaminopimelate epimerase: Mext_2720.
  meso-2,6-Diaminoheptanedioate => L-Lysine. meso-2,6-Diaminoheptanedioate <=> L-Lysine + CO2 (R00451, EC 4.1.1.20). Catalysed by diaminopimelate decarboxylase: Mext_1787, Mext_3425.
  D-Lysine => 6-Amino-2-oxohexanoate. D-Lysine + 2-Oxo acid <=> 6-Amino-2-oxohexanoate + D-Amino acid (R02851, EC 2.6.1.21). Catalysed by D-alanine transaminase: Mext_0997.

The pathway described above: D-Amino acid metabolism - Methylorubrum extorquens PA1
KEGG pathway mex00470
Class: Metabolism > Metabolism of other amino acids
